Pathway: Base excision repair - Clostridium botulinum A Hall
KEGG pathway cbh03410
Organism: Clostridium botulinum A Hall (Prokaryotes > Bacteria > Clostridia > Clostridium)
Derived from the reference map by orthology, which does not show that the pathway is active here.
Only part of this genome's gene assignments is listed here.
Class: Genetic Information Processing > Replication and repair

[Genes]
  xth (CLC_1516): exodeoxyribonuclease III [K01142; EC 3.1.11.2]
  CLC_2639: AP endonuclease, family 2 [K01151; EC 3.1.21.2]
  CLC_0691: conserved domain protein [K01247; EC 3.2.2.21]
  ligA (CLC_3213): NAD-dependent DNA ligase LigA [K01972; EC 6.5.1.2]
  polA (CLC_2911): DNA polymerase I [K02335; EC 2.7.7.7]
  CLC_1303: DNA-3-methyladenine glycosylase [K03652; EC 3.2.2.21]
  CLC_3245: putative 8-oxoguanine DNA glycosylase [K03660; EC 3.2.2.-, 4.2.99.18]
  recJ (CLC_2638): single-stranded-DNA-specific exonuclease [K07462; EC 3.1.-.-]
  nth (CLC_0265): endonuclease III [K10773; EC 3.2.2.-, 4.2.99.18]
  CLC_0071: uracil-DNA glycosylase family protein [K21929; EC 3.2.2.27]
  udgA (CLC_0121): uracil-DNA glycosylase [K21929; EC 3.2.2.27]
